Carbapenem biosynthesis - Bacillus anthracis CDC 684
KEGG pathway bah00332
Organism: Bacillus anthracis CDC 684 (Prokaryotes > Bacteria > Bacilli > Bacillus)
Projected from a reference pathway through KEGG orthologs, so not all of it need apply to this organism.
Class: Metabolism > Biosynthesis of other secondary metabolites

Reactions:
* L-Glutamate => L-Glutamyl 5-phosphate. ATP + L-Glutamate <=> ADP + L-Glutamyl 5-phosphate (R00239, EC 2.7.2.11). Catalysed by glutamate 5-kinase: proB (BAMEG_1611).
* L-Glutamyl 5-phosphate => L-Glutamate 5-semialdehyde. L-Glutamate 5-semialdehyde + Orthophosphate + NADP+ <=> L-Glutamyl 5-phosphate + NADPH + H+ (R03313, EC 1.2.1.41). Catalysed by glutamate-5-semialdehyde dehydrogenase: proA (BAMEG_1612).
